TBepi2754Balanced (celawson87/reverseEcology): Methylglyoxal Metabolism|Glycerolipid and Glycerophospholipid Metabolism in Bacteria|Entner-Doudoroff Pathway|Pyruvate metabolism II: acetyl-CoA, acetogenesis from pyruvate
Organism: an organism or community that the file does not name
6 reactions and 3 genes.

1. aldehyde dehydrogenase (glyoxylate, NAD) (rxn05734)
   NAD + H2O + Glyoxalate <=> 2 H+ + NADH + Oxalate  (cytoplasm)
   Genes: kb|g.236047.CDS.825 or kb|g.236047.CDS.568 or kb|g.236047.CDS.567

2. Imidazole acetaldehyde:NAD+ oxidoreductase (rxn02853), EC 1.2.1.3
   NAD + H2O + Imidazole acetaldehyde => 2 H+ + NADH + 4-Imidazoleacetate  (cytoplasm)
   Genes: kb|g.236047.CDS.825 or kb|g.236047.CDS.568 or kb|g.236047.CDS.567

3. Acetaldehyde:NAD+ oxidoreductase (rxn00506), EC 1.2.1.3, 1.2.1.5
   Acetaldehyde + NAD + H2O => 2 H+ + Acetate + NADH  (cytoplasm)
   Genes: kb|g.236047.CDS.825 or kb|g.236047.CDS.568 or kb|g.236047.CDS.567

4. 4-Aminobutyraldehyde:NAD+ oxidoreductase (rxn01459), EC 1.2.1.3
   H2O + NADP + 4-Aminobutanal => 2 H+ + NADPH + GABA  (cytoplasm)
   Genes: kb|g.236047.CDS.825 or kb|g.236047.CDS.568 or kb|g.236047.CDS.567

5. aldehyde dehydrogenase (aminoacetaldehyde, NAD) (rxn05735)
   NAD + H2O + Aminoacetaldehyde => Glycine + 2 H+ + NADH  (cytoplasm)
   Genes: kb|g.236047.CDS.825 or kb|g.236047.CDS.568 or kb|g.236047.CDS.567

6. D-Glyceraldehyde:NAD+ oxidoreductase (rxn01286), EC 1.2.1.3
   NAD + H2O + D-Glyceraldehyde => 2 H+ + NADH + Glycerate  (cytoplasm)
   Genes: kb|g.236047.CDS.825 or kb|g.236047.CDS.568 or kb|g.236047.CDS.567

Genes: kb|g.236047.CDS.825, kb|g.236047.CDS.568, kb|g.236047.CDS.567